A KEGG organism pathway
Organism: Synechococcus sp. CC9902 (Prokaryotes > Bacteria > Cyanobacteriota > Synechococcus)
Genes are placed on KEGG's reference pathway by orthology. The organism may not use every step.

Reactions:
UDP-alpha-D-galactose <=> UDP-glucose. UDP-glucose <=> UDP-alpha-D-galactose (R00291, EC 5.1.3.2). Catalysed by UDP-glucose 4-epimerase: Syncc9902_0215.
alpha-D-Glucose <=> alpha-D-Glucose 6-phosphate. ATP + alpha-D-Glucose <=> ADP + alpha-D-Glucose 6-phosphate (R01786, EC 2.7.1.2). Catalysed by glucokinase: Syncc9902_0933; glucokinase: Syncc9902_0926.
D-Glucose 1-phosphate <=> alpha-D-Glucose 6-phosphate (R00959, EC 5.4.2.2). Catalysed by phosphoglucomutase: Syncc9902_0392.

Name of this pathway: Galactose metabolism - Synechococcus sp. CC9902
KEGG pathway sye00052
Class: Metabolism > Carbohydrate metabolism
